One subsystem of AGORA2 Cutibacterium acnes ATCC 11828, a genome-scale metabolic model of Cutibacterium acnes ATCC 11828, version 2.01: 13 reactions and 14 genes.

1. 3,4-Dihydroxy-2-butanone-4-phosphate synthase, EC 4.1.99.12
   D-ribulose 5-phosphate(2-) → 3,4-dihydroxy-2-butanone 4-phosphate + Formate + H+  (cytosol)
   Genes: 1091045.3.327_6.peg

2. riboflavin synthase, EC 2.5.1.9
   4-(1-D-Ribitylamino)-5-aminouracil + 3,4-dihydroxy-2-butanone 4-phosphate → 6,7-Dimethyl-8-(1-D-ribityl)lumazine + 2 H2O + phosphate  (cytosol)
   Genes: 1091045.3.326_8.peg

3. riboflavin synthase, EC 2.5.1.9
   2 6,7-Dimethyl-8-(1-D-ribityl)lumazine → 4-(1-D-Ribitylamino)-5-aminouracil + Riboflavin  (cytosol)
   Genes: 1091045.3.328_10.peg

4. Riboflavin Kinase, EC 2.7.1.26
   ATP + Riboflavin → ADP + FMN + H+  (cytosol)
   Genes: 1091045.3.72_17_19.peg

5. FMN Adenylyltransferase, EC 2.7.7.2
   ATP + FMN + H+ → FAD + Diphosphate  (cytosol)
   Genes: 1091045.3.72_17_19.peg

6. diaminohydroxyphosphoribosylaminopryrimidine deaminase (25drapp), EC 3.5.4.26
   2,5-Diamino-6-(ribosylamino)-4-(3H)-pyrimidinone 5-phosphate + H2O + H+ → 5-Amino-6-(5-phosphoribosylamino)uracil + Ammonium  (cytosol)
   Genes: 1091045.3.329_2_5.peg

7. 5-amino-6-(5-phosphoribosylamino)uracil reductase, EC 1.1.1.193
   5-Amino-6-(5-phosphoribosylamino)uracil + H+ + NADPH → 5-Amino-6-(5-phosphoribitylamino)uracil + NADP+  (cytosol)
   Genes: 1091045.3.329_2_5.peg

8. pyrimidine phosphatase, EC 3.1.3.-
   5-Amino-6-(5-phosphoribitylamino)uracil + H2O → 4-(1-D-Ribitylamino)-5-aminouracil + phosphate  (cytosol)

9. Ferroxidase, EC 1.16.3.1
   4 Fe2+ + 4 H+ + O2 → 4 Fe3+ + 2 H2O  (cytosol)
   Genes: TIIST44_RS03385

10. GTP cyclohydrolase II, EC 3.5.4.25
   GTP + 3 H2O → 2,5-Diamino-6-hydroxy-4-(5-phosphoribosylamino)-pyrimidine + Formate + 2 H+ + Diphosphate  (cytosol)
   Genes: 1091045.3.327_6.peg

11. diaminohydroxyphosphoribosylaminopyrimidine deaminase, EC 3.5.4.26
   2,5-Diamino-6-hydroxy-4-(5-phosphoribosylamino)-pyrimidine + H2O + H+ → 5-Amino-6-(5-phosphoribosylamino)uracil + Ammonium  (cytosol)
   Genes: (WP_002514517.1 or TIIST44_RS01580) and TIIST44_RS01580

12. GTP diphosphokinase, EC 2.7.6.5
   ATP + GTP → AMP + Guanosine 3-diphosphate 5-triphosphate + H+  (cytosol)
   Genes: TIIST44_RS08685 or WP_002513547.1

13. 5-Nucleotidase (dTMP), EC 3.1.3.35, 3.1.3.5, 3.1.3.89
   H2O + NMN → phosphate + N-Ribosylnicotinamide  (cytosol)
   Genes: TIIST44_RS03185 or TIIST44_RS00530 or TIIST44_RS03175 or TIIST44_RS03180

Subsystem: Vitamin B2 metabolism